AA2 (Toepfer-Lab/C7-maize-syncom): Methionine Metabolism
Organism: an organism or community that the file does not name
21 reactions and 21 genes.
The model file names no subsystems; reactions are grouped by the subsystem or pathway that their identifiers have in BiGG, VMH, KEGG or MetaCyc, so a group may be only a fragment of its pathway.

1. Homoserine O trans acetylase, EC 2.3.1.31
   Acetyl-CoA + L-Homoserine => O Acetyl L homoserine + Coenzyme A  (cytosol)
   Genes: WP_007879233.1 or WP_079211118.1 or WP_079211752.1 or WP_152027302.1

2. O acetylhomoserine  thiol  lyase, EC 2.5.1.49
   O Acetyl L homoserine + Hydrogen sulfide => Acetate + H+ + L-Homocysteine  (cytosol)
   Genes: WP_079211470.1 or WP_079211485.1 or WP_079211752.1

3. Metb1 (rev), EC 2.5.1.48
   O Acetyl L homoserine + L-Cysteine <=> Acetate + L-Cystathionine + H+  (cytosol)
   Genes: WP_079211470.1

4. Cystathionine g lyase, EC 4.4.1.1
   L-Cystathionine + H2O => 2-Oxobutanoate + L-Cysteine + Ammonium  (cytosol)
   Genes: WP_079210676.1

5. O-succinylhomoserine lyase (L-cysteine), EC 2.5.1.48
   L-Cysteine + O-Succinyl-L-homoserine => L-Cystathionine + H+ + Succinate  (cytosol)
   Genes: WP_079210676.1 or WP_079211470.1 or WP_079211752.1

6. Cystathionine b-lyase, EC 4.4.1.8
   L-Cystathionine + H2O => L-Homocysteine + Ammonium + Pyruvate  (cytosol)
   Genes: WP_064322390.1

7. Adenosylhomocysteinase, EC 3.3.1.1
   S-Adenosyl-L-homocysteine + H2O <=> Adenosine + L-Homocysteine  (cytosol)
   Genes: WP_007872530.1

8. Homocysteine S-methyltransferase, EC 2.1.1.10
   S-Adenosyl-L-methionine + L-Homocysteine => S-Adenosyl-L-homocysteine + H+ + L-Methionine  (cytosol)
   Genes: WP_192797986.1

9. S-adenosylhomocysteine nucleosidase, EC 3.2.2.9
   S-Adenosyl-L-homocysteine + H2O => Adenine + S-Ribosyl-L-homocysteine  (cytosol)
   Genes: WP_064321141.1

10. Cytosine 5 methyltransferase, EC 2.1.1.37
   S-Adenosyl-L-methionine + Cytosine <=> 5-Methylcytosine + S-Adenosyl-L-homocysteine + H+  (cytosol)

11. Methionine adenosyltransferase, EC 2.5.1.6
   ATP + H2O + L-Methionine => S-Adenosyl-L-methionine + Phosphate + Diphosphate  (cytosol)
   Genes: WP_079212525.1

12. Methionine g lyase, EC 4.4.1.11
   H2O + L-Methionine => 2-Oxobutanoate + Methanethiol + Ammonium  (cytosol)
   Genes: WP_079212376.1

13. Methionine oxidation (spontaneous)
   Hydrogen peroxide + L-Methionine => H2O + L-Methionine Sulfoxide  (cytosol)
   Genes: none (spontaneous)

14. L-methionine-S-oxide reductase, EC 1.8.4.13, 1.8.4.14
   L-Methionine Sulfoxide + Reduced thioredoxin => H2O + L-Methionine + Oxidized thioredoxin  (cytosol)
   Genes: WP_007872546.1 or WP_007876477.1 or WP_079210803.1 or (WP_007872546.1 and WP_007876477.1) or (WP_007872546.1 and WP_079210803.1) or (WP_007876477.1 and WP_079213412.1) or (WP_079210803.1 and WP_079213412.1)

15. Methionine oxidation 2 (spontaneous)
   Hydrogen peroxide + L-Methionine => H2O + L-methionine-R-sulfoxide  (cytosol)
   Genes: none (spontaneous)

16. L-methionine-R-sulfoxide reductase, EC 1.8.4.14
   L-methionine-R-sulfoxide + Reduced thioredoxin => H2O + L-Methionine + Oxidized thioredoxin  (cytosol)
   Genes: WP_007872546.1 or WP_007874139.1 or WP_007876477.1 or WP_079210803.1 or (WP_007872546.1 and WP_007874139.1) or (WP_007872546.1 and WP_007876477.1) or (WP_007872546.1 and WP_079210803.1) or (WP_007876477.1 and WP_079213412.1) or (WP_079210803.1 and WP_079213412.1)

17. MS_1
   L-Homocysteine + 5 Methyltetrahydropteroyltri L glutamate C25H36N8O12 <=> Tetrahydropteroyltri L glutamate C24H34N8O12 + L-Methionine  (cytosol)
   Genes: WP_079211734.1

18. Methionine synthase, EC 2.1.1.13
   5-Methyltetrahydrofolate + L-Homocysteine => H+ + L-Methionine + 5,6,7,8-Tetrahydrofolate  (cytosol)
   Genes: WP_079211428.1 or WP_079213678.1

19. O succinylhomoserine lyase  H2S, EC 2.5.1.-, 2.5.1.48
   Hydrogen sulfide + O-Succinyl-L-homoserine <=> L-Homocysteine + Succinate + H+  (cytosol)
   Genes: WP_079211485.1

20. O-succinylhomoserine lyase (H2S), EC 2.5.1.-, 2.5.1.48
   Hydrogen sulfide + O-Succinyl-L-homoserine <=> H+ + L-Homocysteine + Succinate  (cytosol)
   Genes: WP_079211470.1 or WP_079211485.1 or WP_079211752.1

21. O succinylhomoserine lyase  elimination   reversible, EC 2.5.1.48, 4.2.99.9
   H2O + O-Succinyl-L-homoserine => 2-Oxobutanoate + H+ + Ammonium + Succinate  (cytosol)
   Genes: WP_079211470.1

Genes: WP_064321141.1, WP_007872530.1, WP_079211470.1, WP_079211485.1, WP_079211752.1, WP_079210676.1, WP_064322390.1, WP_192797986.1, WP_007879233.1, WP_079211118.1, WP_152027302.1, WP_079212525.1, WP_079212376.1, WP_079211428.1, WP_079213678.1, WP_007872546.1, WP_007876477.1, WP_079210803.1, WP_079213412.1, WP_007874139.1, WP_079211734.1